Other glycan degradation - Lactococcus lactis subsp. lactis CV56
KEGG pathway llt00511
Organism: Lactococcus lactis subsp. lactis CV56 (Prokaryotes > Bacteria > Bacilli > Lactococcus)
Projected from a reference pathway through KEGG orthologs, so not all of it need apply to this organism.
Class: Metabolism > Glycan biosynthesis and metabolism

[Genes]
lacZ (CVCAS_1966): beta-galactosidase [K01190; EC 3.2.1.23]
lnbA (CVCAS_1399): lacto-N-biosidase [K12373; EC 3.2.1.52]
ypdB (CVCAS_1403): alpha-mannosidase [K01191; EC 3.2.1.24]
